Glycolysis / Gluconeogenesis in an organism or community that the file does not name
Subsystem of Enterobacter_6 (cgj-tang/MAMBO_MCMC_run), a genome-scale metabolic model of an organism or community that the file does not name. It holds 21 reactions and 38 genes.
The model file names no subsystems; reactions are grouped by the subsystem or pathway that their identifiers have in BiGG, VMH, KEGG or MetaCyc, so a group may be only a fragment of its pathway.

1. 2-Phospho-D-glycerate hydro-lyase, EC 4.2.1.11
   2-Phospho-D-glycerate ⇌ H2O + Phosphoenolpyruvate  (cytosol_0)
   Genes: (kb|g.3092.peg.5024) or (kb|g.3092.peg.3684)

2. ATP:pyruvate O2-phosphotransferase, EC 2.7.1.40
   ATP + Pyruvate ⇌ ADP + Phosphoenolpyruvate  (cytosol_0)
   Genes: (kb|g.3092.peg.1691) or (kb|g.3092.peg.814)

3. Arbutin 6-phosphate glucohydrolase, EC 3.2.1.86
   H2O + Arbutin-6P → Quinol + beta-D-Glucose 6-phosphate  (cytosol_0)
   Genes: ((kb|g.3092.peg.2547) or (kb|g.3092.peg.3444) or (kb|g.3092.peg.3015)) or (kb|g.3092.peg.3781)

4. beta-D-Glucose 6-phosphate ketol-isomerase, EC 5.3.1.9
   beta-D-Glucose 6-phosphate ⇌ D-fructose-6-phosphate  (cytosol_0)
   Genes: kb|g.3092.peg.4719

5. ATP:D-glucose 6-phosphotransferase, EC 2.7.1.1, 2.7.1.2
   ATP + beta-D-Glucose ⇌ ADP + beta-D-Glucose 6-phosphate  (cytosol_0)
   Genes: kb|g.3092.peg.3715

6. alpha-D-Glucose 6-phosphate ketol-isomerase, EC 5.1.3.15, 5.3.1.9
   D-glucose-6-phosphate ⇌ beta-D-Glucose 6-phosphate  (cytosol_0)
   Genes: kb|g.3092.peg.4719

7. alpha-D-Glucose 1-phosphate 1,6-phosphomutase, EC 5.4.2.2, 5.4.2.5
   Glucose-1-phosphate ⇌ D-glucose-6-phosphate  (cytosol_0)
   Genes: kb|g.3092.peg.2238

8. alpha-D-Glucose 1-epimerase, EC 5.1.3.3
   D-Glucose ⇌ beta-D-Glucose  (cytosol_0)
   Genes: kb|g.3092.peg.2680

9. (S)-Lactate:NAD+ oxidoreductase, EC 1.1.1.27
   NAD + L-Lactate ⇌ NADH + Pyruvate + H+  (cytosol_0)
   Genes: kb|g.3092.peg.3629

10. pyruvate:thiamin diphosphate acetaldehydetransferase, EC 1.2.4.1, 2.2.1.6, 4.1.1.1
   Pyruvate + TPP + H+ → CO2 + 2-Hydroxyethyl-ThPP  (cytosol_0)
   Genes: (kb|g.3092.peg.2637) or (((kb|g.3092.peg.2090) or (kb|g.3092.peg.113) or (kb|g.3092.peg.4431)) and ((kb|g.3092.peg.4593) or (kb|g.3092.peg.2366) or (kb|g.3092.peg.778))) or (kb|g.3092.peg.893) or (kb|g.3092.peg.3442)

11. rxn00544, EC 4.1.1.1
   TPP + Acetaldehyde ⇌ 2-Hydroxyethyl-ThPP  (cytosol_0)
   Genes: kb|g.3092.peg.3442

12. 2-(alpha-Hydroxyethyl)thiamine diphosphate:lipoamide, EC 1.2.4.1
   Lipoamide + 2-Hydroxyethyl-ThPP ⇌ TPP + S-Acetyldihydrolipoamide  (cytosol_0)
   Genes: kb|g.3092.peg.893

13. acetyl-CoA:enzyme N6-(dihydrolipoyl)lysine S-acetyltransferase, EC 2.3.1.12
   Acetyl-CoA + Dihydrolipoamide ⇌ CoA + S-Acetyldihydrolipoamide  (cytosol_0)
   Genes: kb|g.3092.peg.755

14. D-Glyceraldehyde-3-phosphate:NAD+ oxidoreductase(phosphorylating), EC 1.2.1.12, 1.2.1.59
   NAD + Phosphate + Glyceraldehyde3-phosphate ⇌ NADH + 1,3-Bisphospho-D-glycerate  (cytosol_0)
   Genes: (kb|g.3092.peg.988) or (kb|g.3092.peg.1718) or (kb|g.3092.peg.1474)

15. ATP:3-phospho-D-glycerate 1-phosphotransferase, EC 2.7.2.3
   ATP + H+ + 3-Phosphoglycerate ⇌ ADP + 1,3-Bisphospho-D-glycerate  (cytosol_0)
   Genes: kb|g.3092.peg.3590

16. Acetate:CoA ligase (AMP-forming), EC 6.2.1.1
   ATP + CoA + Acetate + H+ ⇌ PPi + AMP + Acetyl-CoA  (cytosol_0)
   Genes: kb|g.3092.peg.4882

17. Ethanol:NAD+ oxidoreductase, EC 1.1.1.1, 1.1.1.71
   NAD + Ethanol ⇌ NADH + H+ + Acetaldehyde  (cytosol_0)
   Genes: (kb|g.3092.peg.1782) or (kb|g.3092.peg.1142) or (kb|g.3092.peg.239) or (kb|g.3092.peg.4377) or (kb|g.3092.peg.2222)

18. Salicin 6-phosphate glucohydrolase, EC 3.2.1.86
   H2O + Salicin-6P → beta-D-Glucose 6-phosphate + Saligenin  (cytosol_0)
   Genes: ((kb|g.3092.peg.2547) or (kb|g.3092.peg.3444) or (kb|g.3092.peg.3015)) or (kb|g.3092.peg.3781)

19. 2-Phospho-D-glycerate 2,3-phosphomutase, EC 5.4.2.1, 5.4.2.11, 5.4.2.12
   2-Phospho-D-glycerate ⇌ 3-Phosphoglycerate  (cytosol_0)
   Genes: (kb|g.3092.peg.5246) or (kb|g.3092.peg.2666) or (kb|g.3092.peg.923)

20. ATP:oxaloacetate carboxy-lyase (transphosphorylating), EC 4.1.1.49
   ATP + Oxaloacetate + H+ → ADP + CO2 + Phosphoenolpyruvate  (cytosol_0)
   Genes: kb|g.3092.peg.4471

21. D-Glyceraldehyde-3-phosphate ketol-isomerase, EC 5.3.1.1
   Glyceraldehyde3-phosphate ⇌ Glycerone-phosphate  (cytosol_0)
   Genes: kb|g.3092.peg.4837

Genes: kb|g.3092.peg.5024, kb|g.3092.peg.3684, kb|g.3092.peg.2547, kb|g.3092.peg.3444, kb|g.3092.peg.3015, kb|g.3092.peg.3781, kb|g.3092.peg.2238, kb|g.3092.peg.2680, kb|g.3092.peg.4719, kb|g.3092.peg.3442, kb|g.3092.peg.3629, kb|g.3092.peg.2637, kb|g.3092.peg.2090, kb|g.3092.peg.113, kb|g.3092.peg.4431, kb|g.3092.peg.4593, kb|g.3092.peg.2366, kb|g.3092.peg.778, kb|g.3092.peg.893, kb|g.3092.peg.988, kb|g.3092.peg.1718, kb|g.3092.peg.1474, kb|g.3092.peg.4882, kb|g.3092.peg.3715, kb|g.3092.peg.1782, kb|g.3092.peg.1142, kb|g.3092.peg.239, kb|g.3092.peg.4377, kb|g.3092.peg.2222, kb|g.3092.peg.755, kb|g.3092.peg.5246, kb|g.3092.peg.2666, kb|g.3092.peg.923, kb|g.3092.peg.1691, kb|g.3092.peg.814, kb|g.3092.peg.4471, kb|g.3092.peg.3590, kb|g.3092.peg.4837